# Integrated stress response (ISR) signaling pathway - Endosymbiont of Bathymodiolus septemdierum
KEGG pathway ebh04156
Organism: Endosymbiont of Bathymodiolus septemdierum (Prokaryotes > Bacteria > other Gammaproteobacteria > unclassified Gammaproteobacteria)
Derived from the reference map by orthology, which does not show that the pathway is active here.
Class: Cellular Processes > Cell growth and death

Genes
- dnaK (BSEPE_0672): molecular chaperone DnaK [K04043]
- groEL (BSEPE_0909): chaperonin GroEL [K04077; EC 5.6.1.7]
- htpG (BSEPE_0962): molecular chaperone HtpG [K04079]
